One subsystem of Enterobacter_3 (cgj-tang/MAMBO_MCMC_run), a genome-scale metabolic model of Enterobacter sp. 638: 6 reactions and 1 gene.
The model file names no subsystems; reactions are grouped by the subsystem or pathway that their identifiers have in BiGG, VMH, KEGG or MetaCyc, so a group may be only a fragment of its pathway.

- 4-Coumaroyl-CoA + Pelargonin <-> CoA + Pelargonidin 3-O-beta-D-glucoside 5-O-(6-coumaroyl-beta-D-glucoside) in the cytosol_0. hydroxycinnamoyl CoA anthocyanidin 3 5 diglucoside 5 O glucoside 6 O hydroxycinnamoyltransferase (EC 2.3.1.153), encoded by fig|399742.10.peg.4301.
- Caffeoyl-CoA + Cyanin <-> CoA + Cyanidin 3-glucoside 5-caffeoylglucoside in the cytosol_0. hydroxycinnamoyl CoA anthocyanidin 3 5 diglucoside 5 O glucoside 6 O hydroxycinnamoyltransferase (EC 2.3.1.153), encoded by fig|399742.10.peg.4301.
- Caffeoyl-CoA + Delphin <-> CoA + Delphinidin 3-glucoside 5-caffoyl-glucoside in the cytosol_0. hydroxycinnamoyl CoA anthocyanidin 3 5 diglucoside 5 O glucoside 6 O hydroxycinnamoyltransferase (EC 2.3.1.153), encoded by fig|399742.10.peg.4301.
- 4-Coumaroyl-CoA + Delphin <-> CoA + Delphinidin 3-O-beta-D-glucoside 5-O-(6-coumaroyl-beta-D-glucoside) in the cytosol_0. hydroxycinnamoyl CoA anthocyanidin 3 5 diglucoside 5 O glucoside 6 O hydroxycinnamoyltransferase (EC 2.3.1.153), encoded by fig|399742.10.peg.4301.
- Caffeoyl-CoA + Pelargonin <-> CoA + Pelargonidin 3-glucoside 5-caffeoylglucoside in the cytosol_0. hydroxycinnamoyl CoA anthocyanidin 3 5 diglucoside 5 O glucoside 6 O hydroxycinnamoyltransferase (EC 2.3.1.153), encoded by fig|399742.10.peg.4301.
- 4-Coumaroyl-CoA + Cyanin <-> CoA + Cyanidin 3-O-beta-D-glucoside 5-O-(6-coumaroyl-beta-D-glucoside) in the cytosol_0. hydroxycinnamoyl CoA anthocyanidin 3 5 diglucoside 5 O glucoside 6 O hydroxycinnamoyltransferase (EC 2.3.1.153), encoded by fig|399742.10.peg.4301.

Subsystem: Anthocyanin biosynthesis